Organism: Rattus norvegicus
Category: Metabolic

Summary
A triglyceride (TG, triacylglycerol, TAG, or triacylglyceride) is an ester derived from glycerol and three fatty acids. Triglycerides are the main constituents of body fat in humans and other animals, as well as vegetable fat. They are also present in the blood to enable the bidirectional transference of adipose fat and blood glucose from the liver, and are a major component of human skin oils (Wikipedia). De novo biosynthesis of triglycerides is also known as the phosphatidic acid pathway, and it is mainly associated with the liver and adipose tissue. All membrane-localized enzymes are coloured dark green in the image. First, dihydroxyacetone phosphate (or glycerone phosphate) from glycolysis is used by the cytosolic enzyme glycerol-3-phosphate dehydrogenase [NAD(+)] to synthesize sn-glycerol 3-phosphate. Second, the mitochondrial outer membrane enzyme glycerol-3-phosphate acyltransferase esterifies an acyl-group to the sn-1 position of sn-glycerol 3-phosphate to form 1-acyl-sn-glycerol 3-phosphate (lysophosphatidic acid or LPA). The next three steps are localized to the endoplasmic reticulum membrane. The enzyme 1-acyl-sn-glycerol-3-phosphate acyltransferase converts LPA into phosphatidic acid (1,2-diacyl-sn-glycerol 3-phosphate) by esterifying an acyl-group to the sn-2 position of the glycerol backbone. Next, magnesium-dependent phosphatidate phosphatase catalyzes the conversion of phosphatidic acid into diacylglycerol. Last, the enzyme diacylglycerol O-acyltransferase synthesizes triacylglycerol from diacylglycerol and a fatty acyl-CoA.

Proteins
Glycerol-3-phosphate dehydrogenase [NAD(+)] (Gpd1l, D3ZAP9); Glycerol-3-phosphate acyltransferase 2, mitochondrial (Gpat2, D3ZI76); 1-acylglycerol-3-phosphate O-acyltransferase 1; Lipin 2; Diacylglycerol O-acyltransferase 1 (Dgat1, Q9ERM3)

Metabolites
Anteisoheneicosanoyl-CoA; Coenzyme A; DG(19:0/22:0/0:0); Dihydroxyacetone phosphate; Docosanoyl-CoA; Glycerol 3-phosphate; Hydrogen Ion; LPA(19:0/0:0); NAD; NADH; Nonadecanoyl-CoA; PA(19:0/22:0); Phosphate; TG(19:0/22:0/a-21:0); Water

Reactions and transport
1. NADH + Dihydroxyacetone phosphate + Hydrogen Ion => NAD + Glycerol 3-phosphate; catalyst: Glycerol-3-phosphate dehydrogenase [NAD(+)], cytoplasmic (Gpd1l)
2. Nonadecanoyl-CoA + Glycerol 3-phosphate => Coenzyme A + LPA(19:0/0:0); catalyst: Glycerol-3-phosphate acyltransferase 2, mitochondrial (Gpat2)
3. Transport: LPA(19:0/0:0) [Mitochondrial Outer Membrane] => LPA(19:0/0:0) [Endoplasmic Reticulum Membrane]
4. Docosanoyl-CoA + LPA(19:0/0:0) => Coenzyme A + PA(19:0/22:0); catalyst: 1-acylglycerol-3-phosphate O-acyltransferase 1
5. PA(19:0/22:0) + Water => Phosphate + DG(19:0/22:0/0:0); catalyst: Lipin 2
6. Anteisoheneicosanoyl-CoA + DG(19:0/22:0/0:0) => Coenzyme A + TG(19:0/22:0/a-21:0); catalyst: Diacylglycerol O-acyltransferase (Dgat1)

Linked pathways
Glycolysis via Dihydroxyacetone phosphate

Pathway: De Novo Triacylglycerol Biosynthesis TG(19:0/22:0/a-21:0) (SMP0105250, PW106291)